# Porphyrin metabolism - Shewanella baltica OS155
KEGG pathway sbl00860
Organism: Shewanella baltica OS155 (Prokaryotes > Bacteria > other Gammaproteobacteria > Shewanella)
Derived from the reference map by orthology, which does not show that the pathway is active here.
Class: Metabolism > Metabolism of cofactors and vitamins

Porphyrins are a group of chemical compounds with the backbone ring structure consisting of four linked pyrrole units. Metal complexes of porphyrins, as well as those of corrinoids with the one-carbon shorter ring structure, play important biological roles. They include iron-containing heme, magnesium-containing chlorophyll, nickel-containing coenzyme F430 and cobalt-containing cobamide (such as vitamin B12 coenzyme) as shown in this map.

Heme biosynthesis, plants and bacteria, glutamate => heme (module M00121, complete in this genome):
1) L-Glutamate => L-Glutamyl-tRNA(Glu). tRNA(Glu) + L-Glutamate + ATP <=> L-Glutamyl-tRNA(Glu) + Diphosphate + AMP (R05578, EC 6.1.1.17). Catalysed by glutamyl-tRNA synthetase: Sbal_2802.
2) L-Glutamyl-tRNA(Glu) => (S)-4-Amino-5-oxopentanoate. L-Glutamyl-tRNA(Glu) + NADPH + H+ <=> (S)-4-Amino-5-oxopentanoate + tRNA(Glu) + NADP+ (R04109, EC 1.2.1.70). Catalysed by glutamyl-tRNA reductase: Sbal_0695.
3) (S)-4-Amino-5-oxopentanoate => 5-Aminolevulinate. 5-Aminolevulinate <=> (S)-4-Amino-5-oxopentanoate (R02272, EC 5.4.3.8). Catalysed by glutamate-1-semialdehyde 2,1-aminomutase: Sbal_1159.
4) 5-Aminolevulinate => Porphobilinogen. 2 5-Aminolevulinate <=> Porphobilinogen + 2 H2O (R00036, EC 4.2.1.24). Catalysed by porphobilinogen synthase: Sbal_1858, Sbal_3904.
5) Porphobilinogen => Hydroxymethylbilane. 4 Porphobilinogen + H2O <=> Hydroxymethylbilane + 4 Ammonia (R00084, EC 2.5.1.61). Catalysed by hydroxymethylbilane synthase: Sbal_4000.
6) Hydroxymethylbilane => Uroporphyrinogen III. Hydroxymethylbilane <=> Uroporphyrinogen III + H2O (R03165, EC 4.2.1.75). Catalysed by uroporphyrinogen-III synthase: Sbal_4001.
7) Uroporphyrinogen III => Coproporphyrinogen III. Uroporphyrinogen III <=> Coproporphyrinogen III + 4 CO2 (R03197, EC 4.1.1.37). Catalysed by uroporphyrinogen decarboxylase: Sbal_0413.
8) Coproporphyrinogen III => Protoporphyrinogen IX. Coproporphyrinogen III + Oxygen <=> Protoporphyrinogen IX + 2 CO2 + 2 H2O (R03220, EC 1.3.3.3). Catalysed by coproporphyrinogen III oxidase: Sbal_0038. Alternatively: Coproporphyrinogen III + 2 S-Adenosyl-L-methionine <=> Protoporphyrinogen IX + 2 CO2 + 2 L-Methionine + 2 5'-Deoxyadenosine (R06895, EC 1.3.98.3). Catalysed by oxygen-independent coproporphyrinogen III oxidase: Sbal_0047.
9) Protoporphyrinogen IX => Protoporphyrin. Protoporphyrinogen IX + 3 Quinone <=> Protoporphyrin + 3 Hydroquinone (R09489, EC 1.3.5.3). Catalysed by menaquinone-dependent protoporphyrinogen oxidase: Sbal_0025, Sbal_0027, Sbal_3400.
10) Protoporphyrin => Heme. Protoporphyrin + Fe2+ <=> Heme + 2 H+ (R00310, EC 4.98.1.1). Catalysed by protoporphyrin/coproporphyrin ferrochelatase: Sbal_2545, Sbal_3021.

Cobalamin biosynthesis, cobyrinate a,c-diamide => cobalamin (module M00122, partly present):
1) Cob(II)yrinate a,c diamide => Adenosyl cobyrinate a,c diamide. 2 ATP + 2 Cob(II)yrinate a,c diamide + [Reduced NADPH---hemoprotein reductase] <=> 2 Triphosphate + 2 Adenosyl cobyrinate a,c diamide + [Oxidized NADPH---hemoprotein reductase] (R12184, EC 2.5.1.17). Catalysed by cob(I)alamin adenosyltransferase: Sbal_3360.
2) Adenosyl cobyrinate a,c diamide => Adenosyl cobyrinate hexaamide. Adenosyl cobyrinate a,c diamide + 4 L-Glutamine + 4 ATP + 4 H2O <=> Adenosyl cobyrinate hexaamide + 4 L-Glutamate + 4 Orthophosphate + 4 ADP (R05225, EC 6.3.5.10). Catalysed by adenosylcobyric acid synthase: Sbal_3361.
3) Adenosyl cobyrinate hexaamide => Adenosyl cobinamide. Reaction R07302. No gene is listed for this step.
4) Adenosyl cobinamide => Adenosyl cobinamide phosphate. Adenosyl cobinamide + ATP <=> Adenosyl cobinamide phosphate + ADP (R05221, EC 2.7.1.156). Catalysed by adenosylcobinamide kinase / adenosylcobinamide-phosphate guanylyltransferase: Sbal_3362. Alternatively: Adenosyl cobinamide + GTP <=> Adenosyl cobinamide phosphate + GDP (R06558, EC 2.7.1.156). Catalysed by adenosylcobinamide kinase / adenosylcobinamide-phosphate guanylyltransferase: Sbal_3362.
5) Adenosyl cobinamide phosphate => Adenosine-GDP-cobinamide. Adenosyl cobinamide phosphate + GTP <=> Adenosine-GDP-cobinamide + Diphosphate (R05222, EC 2.7.7.62). Catalysed by adenosylcobinamide kinase / adenosylcobinamide-phosphate guanylyltransferase: Sbal_3362.
6) New starting compound: Dimethylbenzimidazole => N1-(5-Phospho-alpha-D-ribosyl)-5,6-dimethylbenzimidazole. Nicotinate D-ribonucleotide + Dimethylbenzimidazole <=> Nicotinate + N1-(5-Phospho-alpha-D-ribosyl)-5,6-dimethylbenzimidazole + H+ (R04148, EC 2.4.2.21). Catalysed by nicotinate-nucleotide--dimethylbenzimidazole phosphoribosyltransferase: Sbal_3364.
7) N1-(5-Phospho-alpha-D-ribosyl)-5,6-dimethylbenzimidazole => alpha-Ribazole. N1-(5-Phospho-alpha-D-ribosyl)-5,6-dimethylbenzimidazole + H2O <=> alpha-Ribazole + Orthophosphate (R04594, EC 3.1.3.73). Catalysed by alpha-ribazole phosphatase: Sbal_3367.
8) Adenosine-GDP-cobinamide + alpha-Ribazole => Cobamide coenzyme. Cobamide coenzyme + GMP <=> Adenosine-GDP-cobinamide + alpha-Ribazole (R05223, EC 2.7.8.26). Catalysed by adenosylcobinamide-GDP ribazoletransferase: Sbal_3363.

Siroheme biosynthesis, glutamyl-tRNA => siroheme (module M00846, partly present):
1) L-Glutamyl-tRNA(Glu) => (S)-4-Amino-5-oxopentanoate. Reaction R04109 (Sbal_0695), as in step 2 of module M00121.
2) (S)-4-Amino-5-oxopentanoate => 5-Aminolevulinate. Reaction R02272 (Sbal_1159), as in step 3 of module M00121.
3) 5-Aminolevulinate => Porphobilinogen. Reaction R00036 (Sbal_1858, Sbal_3904), as in step 4 of module M00121.
4) Porphobilinogen => Hydroxymethylbilane. Reaction R00084 (Sbal_4000), as in step 5 of module M00121.
5) Hydroxymethylbilane => Uroporphyrinogen III. Reaction R03165 (Sbal_4001), as in step 6 of module M00121.
6) Uroporphyrinogen III => Precorrin 2. 2 S-Adenosyl-L-methionine + Uroporphyrinogen III <=> 2 S-Adenosyl-L-homocysteine + Precorrin 2 (R03194, EC 2.1.1.107). Catalysed by uroporphyrin-III C-methyltransferase: Sbal_3409; uroporphyrin-III C-methyltransferase: Sbal_4002.
7) Precorrin 2 => Sirohydrochlorin. Precorrin 2 + NAD+ <=> Sirohydrochlorin + NADH + H+ (R03947, EC 1.3.1.76). Catalysed by precorrin-2 dehydrogenase: Sbal_2781.
8) Sirohydrochlorin => Siroheme. Reaction R02864. No gene is listed for this step.

Further reactions:
- Coproporphyrin III => Fe-coproporphyrin III. Fe-coproporphyrin III + 2 H+ <=> Coproporphyrin III + Fe2+ (R11329, EC 4.99.1.9). Catalysed by protoporphyrin/coproporphyrin ferrochelatase: Sbal_2545, Sbal_3021.
- Cob(I)yrinate a,c diamide => Adenosyl cobyrinate a,c diamide. Cob(I)yrinate a,c diamide + ATP <=> Adenosyl cobyrinate a,c diamide + Triphosphate (R05220, EC 2.5.1.17). Catalysed by cob(I)alamin adenosyltransferase: Sbal_3360.
- Uroporphyrinogen I => Coproporphyrinogen I. Uroporphyrinogen I <=> Coproporphyrinogen I + 4 CO2 (R04972, EC 4.1.1.37). Catalysed by uroporphyrinogen decarboxylase: Sbal_0413.
- Fe2+ => Fe3+. Oxygen + 4 Fe2+ + 4 H+ <=> 4 Fe3+ + 2 H2O (R00078, EC 1.16.3.1). Catalysed by bacterioferritin: Sbal_0932, Sbal_0933.
- Heme => Heme O. Heme + H2O + trans,trans-Farnesyl diphosphate <=> Heme O + Diphosphate (R07411, EC 2.5.1.141). Catalysed by heme o synthase: Sbal_0147.
- Heme O => Heme A. Heme O + H2O + 2 Acceptor <=> Heme A + 2 Reduced acceptor (R07412, EC 1.17.99.9). Catalysed by heme a synthase: Sbal_0148.
- Heme => Biliverdin-IX-delta + Fe2+. Heme + 3 Reduced acceptor + 3 Oxygen <=> Biliverdin-IX-delta + CO + Fe2+ + 3 Acceptor + 3 H2O (R11816, EC 1.14.99.58). Catalysed by heme oxygenase (biliverdin-IX-beta and delta-forming): Sbal_0954, Sbal_4453.
- Heme => Biliverdin-IX-beta + Fe2+. Heme + 3 Reduced acceptor + 3 Oxygen <=> Biliverdin-IX-beta + CO + Fe2+ + 3 Acceptor + 3 H2O (R11817, EC 1.14.99.58). Catalysed by heme oxygenase (biliverdin-IX-beta and delta-forming): Sbal_0954, Sbal_4453.
- Cob(I)alamin => Cobamide coenzyme. ATP + Cob(I)alamin <=> Triphosphate + Cobamide coenzyme (R01492, EC 2.5.1.17). Catalysed by cob(I)alamin adenosyltransferase: Sbal_3360.
- Cobinamide => Adenosyl cobinamide. ATP + Cobinamide <=> Triphosphate + Adenosyl cobinamide (R07268, EC 2.5.1.17). Catalysed by cob(I)alamin adenosyltransferase: Sbal_3360.

Modules complete in this genome:
- Heme biosynthesis, plants and bacteria, glutamate => heme (M00121)
